Pathway: Selenocompound metabolism - Listeria monocytogenes J1-220 (serotype 4b)
KEGG pathway lmoz00450
Organism: Listeria monocytogenes J1-220 (serotype 4b) (Prokaryotes > Bacteria > Bacilli > Listeria)
Derived from the reference map by orthology, which does not show that the pathway is active here.
Only part of this genome's gene assignments is listed here.
Class: Metabolism > Metabolism of other amino acids

[Reactions]
* L-Selenocysteine => L-Alanine + Hydrogen selenide. L-Selenocysteine + Reduced acceptor <=> Hydrogen selenide + L-Alanine + Acceptor (R03599, EC 4.4.1.16). Catalysed by cysteine desulfurase / selenocysteine lyase: sufS (LM1816_13865).
* L-Selenocysteine => L-Selenocystathionine. O-Phosphorylhomoserine + L-Selenocysteine <=> L-Selenocystathionine + Orthophosphate (R04944, EC 2.5.1.48). Catalysed by cystathionine gamma-synthase: LM1816_09797.
* L-Selenocystathionine => Selenohomocysteine. L-Selenocystathionine + H2O <=> Selenohomocysteine + Ammonia + Pyruvate (R04941, EC 4.4.1.13). Catalysed by cysteine-S-conjugate beta-lyase: metC (LM1816_09792); cysteine-S-conjugate beta-lyase: LM1816_05678.
* Selenohomocysteine => L-Selenomethionine. Selenohomocysteine + 5-Methyltetrahydropteroyltri-L-glutamate <=> L-Selenomethionine + Tetrahydropteroyltri-L-glutamate (R09365, EC 2.1.1.13, 2.1.1.14). Catalysed by 5-methyltetrahydropteroyltriglutamate--homocysteine methyltransferase: metE (LM1816_09802); methionine synthase / methylenetetrahydrofolate reductase (NADH): LM1816_09787.
* L-Selenomethionine => Selenomethionyl-tRNA(Met). ATP + L-Selenomethionine + tRNA(Met) <=> AMP + Diphosphate + Selenomethionyl-tRNA(Met) (R04773, EC 6.1.1.10). Catalysed by methionyl-tRNA synthetase: metG (LM1816_16665).
* L-Selenocysteine => L-Selenocystathionine. O-Succinyl-L-homoserine + L-Selenocysteine <=> L-Selenocystathionine + Succinate (R04946, EC 2.5.1.48). Catalysed by cystathionine gamma-synthase: LM1816_09797.
* Selenite => Hydrogen selenide. Hydrogen selenide + 3 NADP+ + 3 H2O <=> Selenite + 3 NADPH + 5 H+ (R03596, EC 1.8.1.9). Catalysed by thioredoxin reductase (NADPH): trxB (LM1816_14702).
* Methylselenic acid => Methaneselenol. 2 NADPH + 2 H+ + Methylselenic acid <=> 2 NADP+ + 2 H2O + Methaneselenol (R09372, EC 1.8.1.9). Catalysed by thioredoxin reductase (NADPH): trxB.
